One subsystem of AGORA 1.03 Fusobacterium ulcerans ATCC 49185, a genome-scale metabolic model of Fusobacterium ulcerans ATCC 49185: 180 reactions and 23 genes (part 1 of 2).

- 14-methyl-hexa-decanoyl-ACP + Coenzyme A <-> acyl carrier protein + fa12coa,Anteiso-C17:0 CoA Anteisoheptadecanoyl-CoA in the cytosol. 14-methyl-hexa-decanoyl-ACP[acyl-carrier-protein] transferase, encoded by 469617.3.peg.1255.
- 2-methylbutanoyl-CoA(4-) + acyl carrier protein <-> 2-methylbutanoyl-ACP,2-methylbutyryl-ACP + Coenzyme A in the cytosol. 2-methylbutanoyl-CoA[acyl-carrier-protein] transferase, encoded by 469617.3.peg.1255.
- 12-methyl-tetra-decanoyl-ACP + Coenzyme A <-> acyl carrier protein + fa4coa,Anteiso-C15:0 CoA Anteisopentadecanoyl-CoA in the cytosol. 12-methyl-tetra-decanoyl-ACP[acyl-carrier-protein] transferase, encoded by 469617.3.peg.1255.
- acyl carrier protein + isobutyryl-CoA(4-) <-> 2-methylpropionyl-ACP,isobutyryl-ACP + Coenzyme A in the cytosol. 2-methylpropionyl-CoA[acyl-carrier-protein] transferase, encoded by 469617.3.peg.1255.
- 14-methyl-pentadecanoyl-ACP + Coenzyme A <-> acyl carrier protein + fa6coa,Iso-C16:0 CoA Isohexadecanoyl-CoA in the cytosol. 14-methyl-pentadecanoyl-ACP[acyl-carrier-protein] transferase, encoded by 469617.3.peg.1255.
- 15-methyl-hexa-decanoyl-ACP + Coenzyme A <-> acyl carrier protein + fa11coa, Iso-C17:0 CoA Isoheptadecanoyl-CoA in the cytosol. 15-methyl-hexa-decanoyl-ACP[acyl-carrier-protein] transferase, encoded by 469617.3.peg.1255.
- 13-methyl-tetra-decanoyl-ACP + Coenzyme A <-> acyl carrier protein + fa3coa,Iso-C15:0 CoA Isopentadecanoyl-CoA in the cytosol. 13-methyl-tetra-decanoyl-ACP[acyl-carrier-protein] transferase, encoded by 469617.3.peg.1255.
- 12-methyl-tridecanoyl-ACP + Coenzyme A <-> acyl carrier protein + fa1coa,Iso-C14:0 CoA Isotetradecanoyl-CoA in the cytosol. 12-methyl-tridecanoyl-ACP[acyl-carrier-protein] transferase, encoded by 469617.3.peg.1255.
- acyl carrier protein + Isovaleryl-CoA <-> 3-methylbutanoyl-ACP,isovaleryl-ACP + Coenzyme A in the cytosol. 3-methylbutanoyl-CoA[acyl-carrier-protein] transferase, encoded by 469617.3.peg.1255.
- Coenzyme A + Palmitoyl-ACP (n-C16:0ACP) <-> acyl carrier protein + Palmitoyl-CoA (n-C16:0CoA) in the cytosol. hexadecanoyl-ACP[acyl-carrier-protein] transferase, encoded by 469617.3.peg.1255.
- Coenzyme A + Octadecanoyl-ACP (n-C18:0ACP) <-> acyl carrier protein + Stearoyl-CoA (n-C18:0CoA) in the cytosol. stearyl-ACP[acyl-carrier-protein] transferase, encoded by 469617.3.peg.1255.
- Coenzyme A + Myristoyl-ACP (n-C14:0ACP) <-> acyl carrier protein + Tetradecanoyl-CoA (n-C14:0CoA) in the cytosol. tetradecanoyl-ACP[acyl-carrier-protein] transferase, encoded by 469617.3.peg.1255.
- 1-tetradecanoyl-sn-glycerol 3-phosphate + Tetradecanoyl-CoA (n-C14:0CoA) -> Coenzyme A + 1,2-ditetradecanoyl-sn-glycerol 3-phosphate in the cytosol. myristoyl-1-acylglycerol-3-phosphate O-acyltransferase, encoded by 469617.3.peg.2936.
- CTP + proton + 1,2-ditetradecanoyl-sn-glycerol 3-phosphate -> CDP-1,2-ditetradecanoylglycerol + Diphosphate in the cytosol. CDP-diacylglycerol synthetase (n-C14:0) (EC 2.7.7.41), encoded by 469617.3.peg.3135 or 469617.3.peg.792.
- CDP-1,2-ditetradecanoylglycerol + Glycerol 3-phosphate -> CMP + proton + Phosphatidylglycerophosphate (ditetradecanoyl, n-C14:0) in the cytosol. Phosphatidylglycerol synthase (n-C14:0), encoded by 469617.3.peg.164 or 469617.3.peg.791.
- Water + Phosphatidylglycerophosphate (ditetradecanoyl, n-C14:0) -> Phosphatidylglycerol (ditetradecanoyl, n-C14:0) + hydrogenphosphate in the cytosol. phosphatidylglycerol phosphate phosphatase (n-C14:0), encoded by 469617.3.peg.644.
- 2 Phosphatidylglycerol (ditetradecanoyl, n-C14:0) <-> cardiolipin (tetratetradecanoyl, n-C14:0) + Glycerol in the cytosol. myristoyl-cardiolipin synthase, encoded by 469617.3.peg.2061.
- 2 Phosphatidylglycerol (dihexadecanoyl, n-C16:0) <-> cardiolipin (tetrahexadecanoyl, n-C16:0) + Glycerol in the cytosol. palmitoyl-cardiolipin synthase, encoded by 469617.3.peg.2061.
- 2 Phosphatidylglycerol (dioctadecanoyl, n-C18:0) <-> cardiolipin (tetraoctadecanoyl, n-C18:0) + Glycerol in the cytosol. stearoyl-cardiolipin synthase, encoded by 469617.3.peg.2061.
- 2 Phosphatidylglycerol (12-methyl-tetradecanoyl, anteiso-C15) <-> cardiolipin (12-methyl-tetradecanoyl, anteiso-C15) + Glycerol in the cytosol. anteisopentadecanoyl-cardiolipin synthase, encoded by 469617.3.peg.2061.
- 2 Phosphatidylglycerol (14-methyl-hexadecanoyl, anteiso-C17) <-> cardiolipin (14-methyl-hexadecanoyl, anteiso-C17) + Glycerol in the cytosol. anteisoheptadecanoyl-cardiolipin synthase, encoded by 469617.3.peg.2061.
- 2 Phosphatidylglycerol (12-methyltridecanoyl, iso-C14) <-> cardiolipin (12-methyl-tridecanoyl, iso-C14) + Glycerol in the cytosol. isotetradecanoyl-cardiolipin synthase, encoded by 469617.3.peg.2061.
- 2 Phosphatidylglycerol (13-methyltetradecanoyl, iso-C15) <-> cardiolipin (13-methyl-tetradecanoyl, iso-C15) + Glycerol in the cytosol. isopentadecanoyl-cardiolipin synthase, encoded by 469617.3.peg.2061.
- 2 Phosphatidylglycerol (14-methylpentadecanoyl, iso-C16) <-> cardiolipin (14-methyl-pentadecanoyl, iso-C16) + Glycerol in the cytosol. isohexadecanoyl-cardiolipin synthase, encoded by 469617.3.peg.2061.
- 2 Phosphatidylglycerol (15-methyl-hexadecanoyl, iso-C17) <-> cardiolipin (15-methyl-hexadecanoyl, iso-C17) + Glycerol in the cytosol. isoheptadecanoyl-cardiolipin synthase, encoded by 469617.3.peg.2061.
- Glycerol + Nicotinamide adenine dinucleotide -> glycerone + proton + Nicotinamide adenine dinucleotide - reduced in the cytosol. Glycerol dehydrogenase (EC 1.1.1.6), encoded by 469617.3.peg.1202 or 469617.3.peg.1266 or 469617.3.peg.3008.
- ATP + Glycerol -> ADP + Glycerol 3-phosphate + proton in the cytosol. Glycerol Kinase (EC 2.7.1.30), encoded by 469617.3.peg.2641.
- Dodecanoyl-ACP (n-C12:0ACP) + Glycerol 3-phosphate -> 1-acyl-sn-glycerol 3-phosphate(2-) + acyl carrier protein in the cytosol. glycerol-3-phosphate acyltransferase (C12:0) (EC 2.3.1.15), encoded by 469617.3.peg.1253 and 469617.3.peg.975.
- 1-acyl-sn-glycerol 3-phosphate(2-) + Dodecanoyl-ACP (n-C12:0ACP) -> acyl carrier protein + 1,2-didodecanoyl-sn-glycerol 3-phosphate in the cytosol. 1-tetradecanoyl-sn-glycerol 3-phosphate O-acyltransferase (n-C12:0) (EC 2.3.1.51), encoded by 469617.3.peg.2936.
- CTP + proton + 1,2-didodecanoyl-sn-glycerol 3-phosphate -> CDP-1,2-didodecanoylglycerol + Diphosphate in the cytosol. CDP-diacylglycerol synthetase (n-C12:0) (EC 2.7.7.41), encoded by 469617.3.peg.3135 or 469617.3.peg.792.
- CDP-1,2-didodecanoylglycerol + Glycerol 3-phosphate -> CMP + proton + Phosphatidylglycerophosphate (didodecanoyl, n-C12:0) in the cytosol. Phosphatidylglycerol synthase (n-C12:0) (EC 2.7.8.5), encoded by 469617.3.peg.164 or 469617.3.peg.791.
- Water + Phosphatidylglycerophosphate (didodecanoyl, n-C12:0) -> Phosphatidylglycerol (didodecanoyl, n-C12:0) + hydrogenphosphate in the cytosol. phosphatidylglycerol phosphate phosphatase (n-C14:0) (EC 3.1.3.27), encoded by 469617.3.peg.644.
- CDP-1,2-didodecanoylglycerol + L-serine -> CMP + proton + phosphatidylserine (didodecanoyl, n-C12:0) in the cytosol. Phosphatidylserine syntase (n-C12:0) (EC 2.7.8.8), encoded by 469617.3.peg.37.
- proton + phosphatidylserine (didodecanoyl, n-C12:0) -> carbon dioxide + phosphatidylethanolamine (didodecanoyl, n-C12:0) in the cytosol. Phosphatidylserine decarboxylase (n-C12:0) (EC 4.1.1.65), encoded by 469617.3.peg.1691.
- 1-acyl-sn-glycerol 3-phosphate(2-) + Water -> laurate + Glycerol 3-phosphate + proton in the cytosol. Lysophospholipase L1 (2-acylglycerophosphotidate, n-C12:0), encoded by 469617.3.peg.1044.
- Glycerol 3-phosphate + Myristoyl-ACP (n-C14:0ACP) -> 1-tetradecanoyl-sn-glycerol 3-phosphate + acyl carrier protein in the cytosol. glycerol-3-phosphate acyltransferase (C14:0) (EC 2.3.1.15), encoded by 469617.3.peg.1253 and 469617.3.peg.975.
- 1-tetradecanoyl-sn-glycerol 3-phosphate + Myristoyl-ACP (n-C14:0ACP) -> acyl carrier protein + 1,2-ditetradecanoyl-sn-glycerol 3-phosphate in the cytosol. 1-tetradecanoyl-sn-glycerol 3-phosphate O-acyltransferase (n-C14:0) (EC 2.3.1.51), encoded by 469617.3.peg.2936.
- 1-tetradecanoyl-sn-glycerol 3-phosphate + Water -> Glycerol 3-phosphate + proton + tetradecanoate (n-C14:0) in the cytosol. Lysophospholipase L1 (2-acylglycerophosphotidate, n-C14:0), encoded by 469617.3.peg.1044.
- Glycerol 3-phosphate + cis-tetradec-7-enoyl-[acyl-carrier protein] (n-C14:1) -> 1-tetradec-7-enoyl-sn-glycerol 3-phosphate + acyl carrier protein in the cytosol. glycerol-3-phosphate acyltransferase (C14:1) (EC 2.3.1.15), encoded by 469617.3.peg.1253 and 469617.3.peg.975.
- 1-tetradec-7-enoyl-sn-glycerol 3-phosphate + cis-tetradec-7-enoyl-[acyl-carrier protein] (n-C14:1) -> acyl carrier protein + 1,2-ditetradec-7-enoyl-sn-glycerol 3-phosphate in the cytosol. 1-tetradec-7-enoyl-sn-glycerol 3-phosphate O-acyltransferase (n-C14:1) (EC 2.3.1.51), encoded by 469617.3.peg.2936.
- CTP + proton + 1,2-ditetradec-7-enoyl-sn-glycerol 3-phosphate -> CDP-1,2-ditetradec-7-enoylglycerol + Diphosphate in the cytosol. CDP-diacylglycerol synthetase (n-C14:1) (EC 2.7.7.41), encoded by 469617.3.peg.3135 or 469617.3.peg.792.
- CDP-1,2-ditetradec-7-enoylglycerol + Glycerol 3-phosphate -> CMP + proton + Phosphatidylglycerophosphate (ditetradec-7-enoyl, n-C14:1) in the cytosol. Phosphatidylglycerol synthase (n-C14:1), encoded by 469617.3.peg.164 or 469617.3.peg.791.
- Water + Phosphatidylglycerophosphate (ditetradec-7-enoyl, n-C14:1) -> Phosphatidylglycerol (ditetradec-7-enoyl, n-C14:1) + hydrogenphosphate in the cytosol. phosphatidylglycerol phosphate phosphatase (n-C14:1), encoded by 469617.3.peg.644.
- CDP-1,2-ditetradec-7-enoylglycerol + L-serine -> CMP + proton + phosphatidylserine (ditetradec-7-enoyl, n-C14:1) in the cytosol. Phosphatidylserine syntase (n-C14:1), encoded by 469617.3.peg.37.
- proton + phosphatidylserine (ditetradec-7-enoyl, n-C14:1) -> carbon dioxide + phosphatidylethanolamine (ditetradec-7-enoyl, n-C14:1) in the cytosol. Phosphatidylserine decarboxylase (n-C14:1), encoded by 469617.3.peg.1691.
- 1-tetradec-7-enoyl-sn-glycerol 3-phosphate + Water -> Glycerol 3-phosphate + proton + tetradecenoate (n-C14:1) in the cytosol. Lysophospholipase L1 (2-acylglycerophosphotidate, n-C14:1), encoded by 469617.3.peg.1044.
- Glycerol 3-phosphate + Palmitoyl-ACP (n-C16:0ACP) -> 1-hexadecanoyl-sn-glycerol 3-phosphate + acyl carrier protein in the cytosol. glycerol-3-phosphate acyltransferase (C16:0) (EC 2.3.1.15), encoded by 469617.3.peg.1253 and 469617.3.peg.975.
- 1-hexadecanoyl-sn-glycerol 3-phosphate + Palmitoyl-CoA (n-C16:0CoA) -> Coenzyme A + 1,2-dihexadecanoyl-sn-glycerol 3-phosphate in the cytosol. palmitoyl-1-acylglycerol-3-phosphate O-acyltransferase, encoded by 469617.3.peg.2936.
- CTP + proton + 1,2-dihexadecanoyl-sn-glycerol 3-phosphate -> CDP-1,2-dihexadecanoylglycerol + Diphosphate in the cytosol. CDP-diacylglycerol synthetase (n-C16:0) (EC 2.7.7.41), encoded by 469617.3.peg.3135 or 469617.3.peg.792.
- CDP-1,2-dihexadecanoylglycerol + Glycerol 3-phosphate -> CMP + proton + Phosphatidylglycerophosphate (dihexadecanoyl, n-C16:0) in the cytosol. Phosphatidylglycerol synthase (n-C16:0) (EC 2.7.8.5), encoded by 469617.3.peg.164 or 469617.3.peg.791.
- Water + Phosphatidylglycerophosphate (dihexadecanoyl, n-C16:0) -> Phosphatidylglycerol (dihexadecanoyl, n-C16:0) + hydrogenphosphate in the cytosol. phosphatidylglycerol phosphate phosphatase (n-C16:0) (EC 3.1.3.27), encoded by 469617.3.peg.644.
- CDP-1,2-dihexadecanoylglycerol + L-serine -> CMP + proton + phosphatidylserine (dihexadecanoyl, n-C16:0) in the cytosol. Phosphatidylserine syntase (n-C16:0) (EC 2.7.8.8), encoded by 469617.3.peg.37.
- proton + phosphatidylserine (dihexadecanoyl, n-C16:0) -> carbon dioxide + phosphatidylethanolamine (dihexadecanoyl, n-C16:0) in the cytosol. Phosphatidylserine decarboxylase (n-C16:0) (EC 4.1.1.65), encoded by 469617.3.peg.1691.
- 1-hexadecanoyl-sn-glycerol 3-phosphate + Palmitoyl-ACP (n-C16:0ACP) -> acyl carrier protein + 1,2-dihexadecanoyl-sn-glycerol 3-phosphate in the cytosol. 1-hexadecanoyl-sn-glycerol 3-phosphate O-acyltransferase (n-C16:0) (EC 2.3.1.51), encoded by 469617.3.peg.2936.
- 1-hexadecanoyl-sn-glycerol 3-phosphate + Water -> Glycerol 3-phosphate + proton + Hexadecanoate (n-C16:0) in the cytosol. Lysophospholipase L1 (2-acylglycerophosphotidate, n-C16:0), encoded by 469617.3.peg.1044.
- Glycerol 3-phosphate + cis-hexadec-9-enoyl-[acyl-carrier protein] (n-C16:1) -> 1-hexadec-9-enoyl-sn-glycerol 3-phosphate + acyl carrier protein in the cytosol. glycerol-3-phosphate acyltransferase (C16:1) (EC 2.3.1.15), encoded by 469617.3.peg.1253 and 469617.3.peg.975.
- 1-hexadec-9-enoyl-sn-glycerol 3-phosphate + cis-hexadec-9-enoyl-[acyl-carrier protein] (n-C16:1) -> acyl carrier protein + 1,2-dihexadec-9-enoyl-sn-glycerol 3-phosphate in the cytosol. 1-hexadec-7-enoyl-sn-glycerol 3-phosphate O-acyltransferase (n-C16:1) (EC 2.3.1.51), encoded by 469617.3.peg.2936.
- CTP + proton + 1,2-dihexadec-9-enoyl-sn-glycerol 3-phosphate -> CDP-1,2-dihexadec-9-enoylglycerol + Diphosphate in the cytosol. CDP-diacylglycerol synthetase (n-C16:1) (EC 2.7.7.41), encoded by 469617.3.peg.3135 or 469617.3.peg.792.
- CDP-1,2-dihexadec-9-enoylglycerol + Glycerol 3-phosphate -> CMP + proton + Phosphatidylglycerophosphate (dihexadec-9-enoyl, n-C16:1) in the cytosol. Phosphatidylglycerol synthase (n-C16:1) (EC 2.7.8.5), encoded by 469617.3.peg.164 or 469617.3.peg.791.
- Water + Phosphatidylglycerophosphate (dihexadec-9-enoyl, n-C16:1) -> Phosphatidylglycerol (dihexadec-9-enoyl, n-C16:1) + hydrogenphosphate in the cytosol. phosphatidylglycerol phosphate phosphatase (n-C16:1) (EC 3.1.3.27), encoded by 469617.3.peg.644.
- CDP-1,2-dihexadec-9-enoylglycerol + L-serine -> CMP + proton + phosphatidylserine (dihexadec-9-enoyl, n-C16:1) in the cytosol. Phosphatidylserine syntase (n-C16:1) (EC 2.7.8.8), encoded by 469617.3.peg.37.
- proton + phosphatidylserine (dihexadec-9-enoyl, n-C16:1) -> carbon dioxide + phosphatidylethanolamine (dihexadec-9enoyl, n-C16:1) in the cytosol. Phosphatidylserine decarboxylase (n-C16:1) (EC 4.1.1.65), encoded by 469617.3.peg.1691.
- 1-hexadec-9-enoyl-sn-glycerol 3-phosphate + Water -> Glycerol 3-phosphate + proton + Hexadecenoate (n-C16:1) in the cytosol. Lysophospholipase L1 (2-acylglycerophosphotidate, n-C16:1), encoded by 469617.3.peg.1044.
- Glycerol 3-phosphate + Octadecanoyl-ACP (n-C18:0ACP) -> 1-octadecanoyl-sn-glycerol 3-phosphate + acyl carrier protein in the cytosol. glycerol-3-phosphate acyltransferase (C18:0) (EC 2.3.1.15), encoded by 469617.3.peg.1253 and 469617.3.peg.975.
- 1-octadecanoyl-sn-glycerol 3-phosphate + Stearoyl-CoA (n-C18:0CoA) -> Coenzyme A + 1,2-dioctadecanoyl-sn-glycerol 3-phosphate in the cytosol. stearoyl-1-acylglycerol-3-phosphate O-acyltransferase, encoded by 469617.3.peg.2936.
- CTP + proton + 1,2-dioctadecanoyl-sn-glycerol 3-phosphate -> CDP-1,2-dioctadecanoylglycerol + Diphosphate in the cytosol. CDP-diacylglycerol synthetase (n-C18:0) (EC 2.7.7.41), encoded by 469617.3.peg.3135 or 469617.3.peg.792.
- CDP-1,2-dioctadecanoylglycerol + Glycerol 3-phosphate -> CMP + proton + Phosphatidylglycerophosphate (dioctadecanoyl, n-C18:0) in the cytosol. Phosphatidylglycerol synthase (n-C18:0) (EC 2.7.8.5), encoded by 469617.3.peg.164 or 469617.3.peg.791.
- Water + Phosphatidylglycerophosphate (dioctadecanoyl, n-C18:0) -> Phosphatidylglycerol (dioctadecanoyl, n-C18:0) + hydrogenphosphate in the cytosol. phosphatidylglycerol phosphate phosphatase (n-C18:0) (EC 3.1.3.27), encoded by 469617.3.peg.644.
- CDP-1,2-dioctadecanoylglycerol + L-serine -> CMP + proton + phosphatidylserine (dioctadecanoyl, n-C18:0) in the cytosol. Phosphatidylserine syntase (n-C18:0) (EC 2.7.8.8), encoded by 469617.3.peg.37.
- proton + phosphatidylserine (dioctadecanoyl, n-C18:0) -> carbon dioxide + phosphatidylethanolamine (dioctadecanoyl, n-C18:0) in the cytosol. Phosphatidylserine decarboxylase (n-C18:0) (EC 4.1.1.65), encoded by 469617.3.peg.1691.
- 1-octadecanoyl-sn-glycerol 3-phosphate + Octadecanoyl-ACP (n-C18:0ACP) -> acyl carrier protein + 1,2-dioctadecanoyl-sn-glycerol 3-phosphate in the cytosol. 1-octadecanoyl-sn-glycerol 3-phosphate O-acyltransferase (n-C18:0) (EC 2.3.1.51), encoded by 469617.3.peg.2936.
- 1-octadecanoyl-sn-glycerol 3-phosphate + Water -> Glycerol 3-phosphate + proton + octadecanoate (n-C18:0) in the cytosol. Lysophospholipase L1 (2-acylglycerophosphotidate, n-C18:0), encoded by 469617.3.peg.1044.
- Glycerol 3-phosphate + cis-octadec-11-enoyl-[acyl-carrier protein] (n-C18:1) -> 1-octadec-11-enoyl-sn-glycerol 3-phosphate + acyl carrier protein in the cytosol. glycerol-3-phosphate acyltransferase (C18:1) (EC 2.3.1.15), encoded by 469617.3.peg.1253 and 469617.3.peg.975.
- 1-octadec-11-enoyl-sn-glycerol 3-phosphate + cis-octadec-11-enoyl-[acyl-carrier protein] (n-C18:1) -> acyl carrier protein + 1,2-dioctadec-11-enoyl-sn-glycerol 3-phosphate in the cytosol. 1-octadec-7-enoyl-sn-glycerol 3-phosphate O-acyltransferase (n-C18:1) (EC 2.3.1.51), encoded by 469617.3.peg.2936.
- CTP + proton + 1,2-dioctadec-11-enoyl-sn-glycerol 3-phosphate -> CDP-1,2-dioctadec-11-enoylglycerol + Diphosphate in the cytosol. CDP-diacylglycerol synthetase (n-C18:1) (EC 2.7.7.41), encoded by 469617.3.peg.3135 or 469617.3.peg.792.
- CDP-1,2-dioctadec-11-enoylglycerol + Glycerol 3-phosphate -> CMP + proton + Phosphatidylglycerophosphate (dioctadec-11-enoyl, n-C18:1) in the cytosol. Phosphatidylglycerol synthase (n-C18:1) (EC 2.7.8.5), encoded by 469617.3.peg.164 or 469617.3.peg.791.
- Water + Phosphatidylglycerophosphate (dioctadec-11-enoyl, n-C18:1) -> Phosphatidylglycerol (dioctadec-11-enoyl, n-C18:1) + hydrogenphosphate in the cytosol. phosphatidylglycerol phosphate phosphatase (n-C18:1) (EC 3.1.3.27), encoded by 469617.3.peg.644.
- CDP-1,2-dioctadec-11-enoylglycerol + L-serine -> CMP + proton + phosphatidylserine (dioctadec-11-enoyl, n-C18:1) in the cytosol. Phosphatidylserine syntase (n-C18:1) (EC 2.7.8.8), encoded by 469617.3.peg.37.
- proton + phosphatidylserine (dioctadec-11-enoyl, n-C18:1) -> carbon dioxide + phosphatidylethanolamine (dioctadec-11-enoyl, n-C18:1) in the cytosol. Phosphatidylserine decarboxylase (n-C18:1) (EC 4.1.1.65), encoded by 469617.3.peg.1691.
- 1-octadec-11-enoyl-sn-glycerol 3-phosphate + Water -> Glycerol 3-phosphate + proton + octadecenoate (n-C18:1) in the cytosol. Lysophospholipase L1 (2-acylglycerophosphotidate, n-C18:1), encoded by 469617.3.peg.1044.
- fa4coa,Anteiso-C15:0 CoA Anteisopentadecanoyl-CoA + Glycerol 3-phosphate + proton -> 1-anteisopentadecanoyl-sn-glycerol 3-phosphate (12-methyl-tetradecanoyl, anteiso-C15) + Coenzyme A in the cytosol. anteisopentadecanoyl-glycerol-3-phosphate O-acyltransferase, encoded by 469617.3.peg.1253 and 469617.3.peg.975.
- 1-anteisopentadecanoyl-sn-glycerol 3-phosphate (12-methyl-tetradecanoyl, anteiso-C15) + fa4coa,Anteiso-C15:0 CoA Anteisopentadecanoyl-CoA -> Coenzyme A + proton + 1,2-dianteisopentadecanoyl-sn-glycerol 3-phosphate (12-methyl-tetradecanoyl, anteiso-C15) in the cytosol. anteisopentadecanoyl-1-acylglycerol-3-phosphate O-acyltransferase, encoded by 469617.3.peg.2936.
- CTP + proton + 1,2-dianteisopentadecanoyl-sn-glycerol 3-phosphate (12-methyl-tetradecanoyl, anteiso-C15) -> CDP-1,2-dianteisopentadecanoylglycerol (12-methyl-tetradecanoyl, anteiso-C15) + Diphosphate in the cytosol. anteisopentadecanoyl-phosphatidate cytidylyltransferase, encoded by 469617.3.peg.3135 or 469617.3.peg.792.
- CDP-1,2-dianteisopentadecanoylglycerol (12-methyl-tetradecanoyl, anteiso-C15) + Glycerol 3-phosphate -> CMP + proton + Phosphatidylglycerophosphate (12-methyl-tetradecanoyl, anteiso-C15) in the cytosol. anteisopentadecanoyl-CDPdiacylglycerolsn-glycerol-3-phosphate 3-phosphatidyltransferase, encoded by 469617.3.peg.164 or 469617.3.peg.791.
- Water + Phosphatidylglycerophosphate (12-methyl-tetradecanoyl, anteiso-C15) -> Phosphatidylglycerol (12-methyl-tetradecanoyl, anteiso-C15) + hydrogenphosphate in the cytosol. anteisopentadecanoyl-Phosphatidylglycerophosphate phosphohydrolase, encoded by 469617.3.peg.644.
- CDP-1,2-dianteisopentadecanoylglycerol (12-methyl-tetradecanoyl, anteiso-C15) + L-serine -> CMP + proton + Phosphatidylserine (12-methyl-tetradecanoyl, anteiso-C15) in the cytosol. anteisopentadecanoyl-CDPdiacylglycerol-serine O-phosphatidyltransferase, encoded by 469617.3.peg.37.
- proton + Phosphatidylserine (12-methyl-tetradecanoyl, anteiso-C15) -> carbon dioxide + Phosphatidylethanolamine (12-methyl-tetradecanoyl, anteiso-C15) in the cytosol. anteisopentadecanoyl-phosphatidylserine decarboxylase, encoded by 469617.3.peg.1691.
- fa12coa,Anteiso-C17:0 CoA Anteisoheptadecanoyl-CoA + Glycerol 3-phosphate -> 1-anteisoheptadecanoyl-sn-glycerol 3-phosphate (14-methyl-hexadecanoyl, anteiso-C17) + Coenzyme A in the cytosol. anteisoheptadecanoyl-glycerol-3-phosphate O-acyltransferase, encoded by 469617.3.peg.1253 and 469617.3.peg.975.
- 1-anteisoheptadecanoyl-sn-glycerol 3-phosphate (14-methyl-hexadecanoyl, anteiso-C17) + fa12coa,Anteiso-C17:0 CoA Anteisoheptadecanoyl-CoA -> Coenzyme A + 1,2-dianteisoheptadecanoyl-sn-glycerol 3-phosphate (14-methyl-hexadecanoyl, anteiso-C17) in the cytosol. anteisoheptadecanoyl-1-acylglycerol-3-phosphate O-acyltransferase, encoded by 469617.3.peg.2936.
- CTP + proton + 1,2-dianteisoheptadecanoyl-sn-glycerol 3-phosphate (14-methyl-hexadecanoyl, anteiso-C17) -> CDP-1,2-dianteisoheptadecanoylglycerol (14-methyl-hexadecanoyl, anteiso-C17) + Diphosphate in the cytosol. anteisoheptadecanoyl-phosphatidate cytidylyltransferase, encoded by 469617.3.peg.3135 or 469617.3.peg.792.
- CDP-1,2-dianteisoheptadecanoylglycerol (14-methyl-hexadecanoyl, anteiso-C17) + Glycerol 3-phosphate -> CMP + proton + Phosphatidylglycerophosphate (14-methyl-hexadecanoyl, anteiso-C17) in the cytosol. anteisoheptadecanoyl-CDPdiacylglycerolsn-glycerol-3-phosphate 3-phosphatidyltransferase, encoded by 469617.3.peg.164 or 469617.3.peg.791.
- Water + Phosphatidylglycerophosphate (14-methyl-hexadecanoyl, anteiso-C17) -> Phosphatidylglycerol (14-methyl-hexadecanoyl, anteiso-C17) + hydrogenphosphate in the cytosol. anteisoheptadecanoyl-Phosphatidylglycerophosphate phosphohydrolase, encoded by 469617.3.peg.644.

Subsystem: Glycerophospholipid metabolism